Phospholipid Biosynthesis (SMP0453673)

Organism: Mycoplasma pneumoniae M129
Category: Metabolite Pathway / Metabolic
Propagated by homology from SMP0001017

Summary
Phospholipids are membrane components in E. coli. The major phospholipids of E. coli are phosphatidylethanolamine, phosphatidylglycerol, and cardiolipin. All phospholipids contain sn-glycerol-3-phosphate esterified with fatty acids at the sn-1 and sn-2 positions. The reaction starts from a glycerone phosphate (dihydroxyacetone phosphate) produced in glycolysis. The glycerone phosphate is transformed into an sn-glycerol 3-phosphate (glycerol 3 phosphate) by NADPH-driven glycerol-3-phosphate dehydrogenase. sn-Glycerol 3-phosphate is transformed to a 1-acyl-sn-glycerol 3-phosphate (lysophosphatidic acid). This can be achieved by an sn-glycerol-3-phosphate acyltransferase that interacts either with a long-chain acyl-CoA or with an acyl-[acp]. The 1-acyl-sn-glycerol 3-phosphate is transformed into a 1,2-diacyl-sn-glycerol 3-phosphate (phosphatidic acid) through a 1-acylglycerol-3-phosphate O-acyltransferase. This compound is then converted into a CPD-diacylglycerol through a CTP phosphatidate cytididyltransferase. CPD-diacylglycerol can be transformed either into an L-1-phosphatidylserine or an L-1-phosphatidylglycerol-phosphate through a phosphatidylserine synthase or a phosphatidylglycerophosphate synthase, respectively. The L-1-phosphatidylserine transforms into L-1-phosphatidylethanolamine through a phosphatidylserine decarboxylase. On the other hand, L-1-phosphatidylglycerol-phosphate gets transformed into an L-1-phosphatidyl-glycerol through a phosphatidylglycerophosphatase. These 2 products combine to produce a cardiolipin and an ethanolamine. The L-1 phosphatidyl-glycerol can also interact with cardiolipin synthase resulting in a glycerol and a cardiolipin.